One subsystem of Path2Models BMID000000142797, a genome-scale metabolic model of Pectobacterium sp. (strain SCC3193): 2 reactions and 1 gene.
The model assigns no subsystems; reactions are grouped by the KEGG pathway of their KEGG reaction, so a group may be only a fragment of its pathway. Arrows are two-way because the pipeline did not curate directions.

1. R07859, EC 3.1.1.4
   alpha-linolenate + 1-acylglycerophosphocholine ⇌ a 1,2-diacyl-sn-glycero-3-phosphocholine + H2O  (intracellular)
   Genes: W5S_4312
   KEGG R07859

2. R07860, EC 3.1.1.32
   2-acylglycerophosphocholine + alpha-linolenate ⇌ a 1,2-diacyl-sn-glycero-3-phosphocholine + H2O  (intracellular)
   Genes: W5S_4312
   KEGG R07860

Subsystem: alpha-Linolenic acid metabolism